A KEGG organism pathway
Organism: Shigella boydii Sb227 (serotype 4) (Prokaryotes > Bacteria > Enterobacteria > Shigella)
Projected from a reference pathway through KEGG orthologs, so not all of it need apply to this organism.

## Genes
recJ (SBO_3100): ssDNA exonuclease [K07462; EC 3.1.-.-]
ssb (SBO_4088): ssDNA-binding protein [K03111]
SBO_3739: putative single stranded DNA-binding protein [K03111]
recF (SBO_3677): RecF [K03629]
recO (SBO_2593): RecO [K03584]
recR (SBO_0372): recombination and repair [K06187]
recA (SBO_2819): DNA-dependent ATPase, DNA- and ATP-dependent coprotease [K03553]
polA (SBO_3876): DNA polymerase I [K02335; EC 2.7.7.7]
ruvA (SBO_1178): Holliday junction helicase subunit B [K03550]
ruvB (SBO_1177): Holliday junction helicase subunit A [K03551; EC 5.6.2.4]
ruvC (SBO_1186): Holliday junction nuclease [K01159; EC 3.1.21.10]
recG (SBO_3725): DNA helicase [K03655; EC 5.6.2.4]
recB (SBO_2710): ATP-dependent dsDNA/ssDNA exonuclease V subunit [K03582; EC 3.1.11.5]
recC (SBO_2712): ATP-dependent dsDNA/ssDNA exonuclease V subunit [K03583; EC 3.1.11.5]
recD (SBO_2709): ATP-dependent dsDNA/ssDNA exonuclease V subunit [K03581; EC 3.1.11.5]
dnaE (SBO_0172): DNA polymerase III alpha subunit [K02337; EC 2.7.7.7]
dnaN (SBO_3676): DNA polymerase III beta-subunit [K02338; EC 2.7.7.7]
dnaX (SBO_0370): DNA polymerase III tau and gamma subunits [K02343; EC 2.7.7.7]
holA (SBO_0504): DNA polymerase III delta subunit [K02340; EC 2.7.7.7]
holB (SBO_1964): DNA polymerase III delta prime subunit [K02341; EC 2.7.7.7]
dnaQ (SBO_0204): DNA polymerase III epsilon subunit [K02342; EC 2.7.7.7]
holE (SBO_1146): DNA polymerase III theta subunit [K02345; EC 2.7.7.7]
holC (SBO_4181): DNA polymerase III chi subunit [K02339; EC 2.7.7.7]
holD (SBO_4433): DNA polymerase III psi subunit [K02344; EC 2.7.7.7]
priA (SBO_3952): primosomal protein N' [K04066; EC 5.6.2.4]
priB (SBO_4253): primosomal replication protein N [K02686]
priC (SBO_0367): primosomal replication protein N'' [K04067]
dnaT (SBO_4422): DNA biosynthesis; primosomal protein i [K02317]

Name of this pathway: Homologous recombination - Shigella boydii Sb227 (serotype 4)
KEGG pathway sbo03440
Class: Genetic Information Processing > Replication and repair

Homologous recombination (HR) is essential for the accurate repair of DNA double-strand breaks (DSBs), potentially lethal lesions. HR takes place in the late S-G2 phase of the cell cycle and involves the generation of a single-stranded region of DNA, followed by strand invasion, formation of a Holliday junction, DNA synthesis using the intact strand as a template, branch migration and resolution. It is investigated that RecA/Rad51 family proteins play a central role. The breast cancer susceptibility protein Brca2 and the RecQ helicase BLM (Bloom syndrome mutated) are tumor suppressors that maintain genome integrity, at least in part, through HR.
